Pathway: Citrate cycle (TCA cycle) - Cellvibrio sp. KY-YJ-3
KEGG pathway cek00020
Organism: Cellvibrio sp. KY-YJ-3 (Prokaryotes > Bacteria > other Gammaproteobacteria > Cellvibrio)
The steps and any description are KEGG's general ones. This genome's genes are matched to them by orthology.
Class: Metabolism > Carbohydrate metabolism

The citrate cycle (TCA cycle, Krebs cycle) is an important aerobic pathway for the final steps of the oxidation of carbohydrates and fatty acids. The cycle starts with acetyl-CoA, the activated form of acetate, derived from glycolysis and pyruvate oxidation for carbohydrates and from beta oxidation of fatty acids. The two-carbon acetyl group in acetyl-CoA is transferred to the four-carbon compound of oxaloacetate to form the six-carbon compound of citrate. In a series of reactions two carbons in citrate are oxidized to CO2 and the reaction pathway supplies NADH for use in the oxidative phosphorylation and other metabolic processes. The pathway also supplies important precursor metabolites including 2-oxoglutarate. At the end of the cycle the remaining four-carbon part is transformed back to oxaloacetate. According to the genome sequence data, many organisms seem to lack genes for the full cycle, but contain genes for specific segments.

## Citrate cycle (TCA cycle, Krebs cycle) (module M00009, complete in this genome)
1) Acetyl-CoA + Oxaloacetate <=> Citrate. Citrate + CoA <=> Acetyl-CoA + H2O + Oxaloacetate (R00351, EC 2.3.3.1). Catalysed by citrate synthase: D0B88_12005.
2) Citrate <=> Isocitrate. Citrate <=> cis-Aconitate + H2O (R01325, EC 4.2.1.3). Catalysed by aconitate hydratase 2 / 2-methylisocitrate dehydratase: acnB (D0B88_13085). Then: Isocitrate <=> cis-Aconitate + H2O (R01900, EC 4.2.1.3). Catalysed by aconitate hydratase 2 / 2-methylisocitrate dehydratase: acnB. Alternatively: Citrate <=> Isocitrate (R01324, EC 4.2.1.3). Catalysed by aconitate hydratase 2 / 2-methylisocitrate dehydratase: acnB.
3) Isocitrate => 2-Oxoglutarate. Isocitrate + NADP+ <=> Oxalosuccinate + NADPH + H+ (R01899, EC 1.1.1.42). Catalysed by isocitrate dehydrogenase: D0B88_16760. Then: Oxalosuccinate <=> 2-Oxoglutarate + CO2 (R00268, EC 1.1.1.42). Catalysed by isocitrate dehydrogenase: D0B88_16760. Alternatively: Isocitrate + NADP+ <=> 2-Oxoglutarate + CO2 + NADPH + H+ (R00267, EC 1.1.1.42). Catalysed by isocitrate dehydrogenase: D0B88_16760.
4) 2-Oxoglutarate + Enzyme N6-(lipoyl)lysine => [Dihydrolipoyllysine-residue succinyltransferase] S-succinyldihydrolipoyllysine. 2-Oxoglutarate + Thiamin diphosphate <=> 3-Carboxy-1-hydroxypropyl-ThPP + CO2 (R00621, EC 1.2.4.2). Catalysed by 2-oxoglutarate dehydrogenase E1 component: D0B88_12030. Then: 3-Carboxy-1-hydroxypropyl-ThPP + Enzyme N6-(lipoyl)lysine <=> [Dihydrolipoyllysine-residue succinyltransferase] S-succinyldihydrolipoyllysine + Thiamin diphosphate (R03316, EC 1.2.4.2). Catalysed by 2-oxoglutarate dehydrogenase E1 component: D0B88_12030. Alternatively: 2-Oxoglutarate + Enzyme N6-(lipoyl)lysine <=> [Dihydrolipoyllysine-residue succinyltransferase] S-succinyldihydrolipoyllysine + CO2 (R01700, EC 1.2.4.2). Catalysed by 2-oxoglutarate dehydrogenase E1 component: D0B88_12030.
5) [Dihydrolipoyllysine-residue succinyltransferase] S-succinyldihydrolipoyllysine <=> Succinyl-CoA + Enzyme N6-(dihydrolipoyl)lysine. Succinyl-CoA + Enzyme N6-(dihydrolipoyl)lysine <=> CoA + [Dihydrolipoyllysine-residue succinyltransferase] S-succinyldihydrolipoyllysine (R02570, EC 2.3.1.61). Catalysed by 2-oxoglutarate dehydrogenase E2 component (dihydrolipoamide succinyltransferase): D0B88_12035.
6) Enzyme N6-(dihydrolipoyl)lysine <=> Enzyme N6-(lipoyl)lysine. Enzyme N6-(dihydrolipoyl)lysine + NAD+ <=> Enzyme N6-(lipoyl)lysine + NADH + H+ (R07618, EC 1.8.1.4). Catalysed by dihydrolipoyl dehydrogenase: lpdA (D0B88_12040), D0B88_13895, lpdA (D0B88_04995).
7) Succinyl-CoA <=> Succinate. ATP + Succinate + CoA <=> ADP + Orthophosphate + Succinyl-CoA (R00405, EC 6.2.1.5). Catalysed by succinyl-CoA synthetase alpha subunit: D0B88_12050; succinyl-CoA synthetase beta subunit: D0B88_12045.
8) Succinate <=> Fumarate. Quinone + Succinate <=> Hydroquinone + Fumarate (R02164, EC 1.3.5.1). Catalysed by succinate dehydrogenase flavoprotein subunit: D0B88_12020; succinate dehydrogenase iron-sulfur subunit: D0B88_12025; succinate dehydrogenase cytochrome b subunit: sdhC (D0B88_12010); succinate dehydrogenase membrane anchor subunit: sdhD (D0B88_12015).
9) Fumarate <=> (S)-Malate. (S)-Malate <=> Fumarate + H2O (R01082, EC 4.2.1.2). Catalysed by fumarate hydratase, class I: D0B88_17010; fumarate hydratase, class II: D0B88_12130.
10) (S)-Malate <=> Oxaloacetate. (S)-Malate + NAD+ <=> Oxaloacetate + NADH + H+ (R00342, EC 1.1.1.37). Catalysed by malate dehydrogenase: D0B88_13890.

## Pyruvate oxidation, pyruvate => acetyl-CoA (module M00307, complete in this genome)
1) Pyruvate + Thiamin diphosphate => 2-(alpha-Hydroxyethyl)thiamine diphosphate. Pyruvate + Thiamin diphosphate <=> 2-(alpha-Hydroxyethyl)thiamine diphosphate + CO2 (R00014, EC 1.2.4.1). Catalysed by pyruvate dehydrogenase E1 component: aceE (D0B88_09930).
2) 2-(alpha-Hydroxyethyl)thiamine diphosphate + Enzyme N6-(lipoyl)lysine <=> [Dihydrolipoyllysine-residue acetyltransferase] S-acetyldihydrolipoyllysine + Thiamin diphosphate (R03270, EC 1.2.4.1). Catalysed by pyruvate dehydrogenase E1 component: aceE.
3) [Dihydrolipoyllysine-residue acetyltransferase] S-acetyldihydrolipoyllysine <=> Acetyl-CoA + Enzyme N6-(dihydrolipoyl)lysine. Acetyl-CoA + Enzyme N6-(dihydrolipoyl)lysine <=> CoA + [Dihydrolipoyllysine-residue acetyltransferase] S-acetyldihydrolipoyllysine (R02569, EC 2.3.1.12). Catalysed by pyruvate dehydrogenase E2 component (dihydrolipoyllysine-residue acetyltransferase): aceF (D0B88_09935).
- Alternative to steps 1-3: Pyruvate => Acetyl-CoA. Pyruvate + CoA + NAD+ <=> Acetyl-CoA + CO2 + NADH + H+ (R00209, EC 1.2.1.104). Catalysed by pyruvate dehydrogenase E1 component: aceE; dihydrolipoyl dehydrogenase: lpdA, D0B88_13895; pyruvate dehydrogenase E2 component (dihydrolipoyllysine-residue acetyltransferase): aceF.
4) Enzyme N6-(dihydrolipoyl)lysine <=> Enzyme N6-(lipoyl)lysine. Reaction R07618 (lpdA, D0B88_13895), as in step 6 of module M00009.

## Modules complete in this genome
- Citrate cycle, first carbon oxidation, oxaloacetate => 2-oxoglutarate (M00010)
- Citrate cycle, second carbon oxidation, 2-oxoglutarate => oxaloacetate (M00011)
- Citrate cycle (TCA cycle, Krebs cycle) (M00009)
- Pyruvate oxidation, pyruvate => acetyl-CoA (M00307)
